A KEGG organism pathway
Organism: Chromobacterium phragmitis IIBBL 112-1 (Prokaryotes > Bacteria > Betaproteobacteria > Chromobacterium) (part 2 of 2)
Projected from a reference pathway through KEGG orthologs, so not all of it need apply to this organism.

## Reaction sequence 14
1. Octanoyl-[acp] => [Lipoyl-carrier protein E2]-N6-octanoyl-L-lysine. Octanoyl-[acp] + Lipoyl-carrier protein E2 <=> [Lipoyl-carrier protein E2]-N6-octanoyl-L-lysine + Acyl-carrier protein (R12427, EC 2.3.1.181). Catalysed by lipoyl(octanoyl) transferase: DK842_00390.
2. [Lipoyl-carrier protein E2]-N6-octanoyl-L-lysine => Enzyme N6-(dihydrolipoyl)lysine. [Lipoyl-carrier protein E2]-N6-octanoyl-L-lysine + [Fe-S] cluster scaffold protein carrying a [4Fe-4S]2+ cluster + 2 S-Adenosyl-L-methionine + 2 Reduced [2Fe-2S] ferredoxin + 8 H+ <=> Enzyme N6-(dihydrolipoyl)lysine + [Fe-S] cluster scaffold protein + 2 Hydrogen sulfide + 4 Fe2+ + 2 L-Methionine + 2 5'-Deoxyadenosine + 2 Oxidized [2Fe-2S] ferredoxin (R12423, EC 2.8.1.8). Catalysed by lipoyl synthase: lipA (DK842_00395).
3. From the substrate of step 1: Octanoyl-[acp] => [Glycine cleavage system H]-N6-octanoyl-L-lysine. Octanoyl-[acp] + Glycine cleavage system H <=> [Glycine cleavage system H]-N6-octanoyl-L-lysine + Acyl-carrier protein (R12428, EC 2.3.1.181). Catalysed by lipoyl(octanoyl) transferase: DK842_00390.
4. [Glycine cleavage system H]-N6-octanoyl-L-lysine => Dihydrolipoylprotein. [Glycine cleavage system H]-N6-octanoyl-L-lysine + [Fe-S] cluster scaffold protein carrying a [4Fe-4S]2+ cluster + 2 S-Adenosyl-L-methionine + 2 Reduced [2Fe-2S] ferredoxin + 8 H+ <=> Dihydrolipoylprotein + [Fe-S] cluster scaffold protein + 2 Hydrogen sulfide + 4 Fe2+ + 2 L-Methionine + 2 5'-Deoxyadenosine + 2 Oxidized [2Fe-2S] ferredoxin (R12424, EC 2.8.1.8). Catalysed by lipoyl synthase: lipA.

## Reaction sequence 15
1. L-Glutamate => gamma-L-Glutamyl-L-cysteine. ATP + L-Glutamate + L-Cysteine <=> ADP + Orthophosphate + gamma-L-Glutamyl-L-cysteine (R00894, EC 6.3.2.2). Catalysed by glutamate---cysteine ligase: gshA (DK842_09935).
2. gamma-L-Glutamyl-L-cysteine => Glutathione. ATP + gamma-L-Glutamyl-L-cysteine + Glycine <=> ADP + Orthophosphate + Glutathione (R00497, EC 6.3.2.3). Catalysed by glutathione synthase: DK842_09940.

## Reaction sequence 16 (genes listed for only part of it)
1. Uroporphyrinogen III => Precorrin 2. Reaction R03194 (cobA, DK842_09090), as in step 6 of reaction sequence 6.
2. Precorrin 2 => Sirohydrochlorin. Reaction R03947 (cobA), as in step 7 of reaction sequence 6.
3. Sirohydrochlorin => Cobalt-sirohydrochlorin. Reaction R05807. No gene is listed for this step.
4. Cobalt-sirohydrochlorin => Cobalt-factor III. Cobalt-sirohydrochlorin + S-Adenosyl-L-methionine <=> Cobalt-factor III + S-Adenosyl-L-homocysteine (R05808, EC 2.1.1.151). Catalysed by precorrin-2/cobalt-factor-2 C20-methyltransferase: cobI (DK842_00175).
5. Cobalt-factor III => Cobalt-precorrin 4. Reaction R11580. No gene is listed for this step.
6. Cobalt-precorrin 4 => Cobalt-precorrin 5A. Cobalt-precorrin 4 + S-Adenosyl-L-methionine <=> Cobalt-precorrin 5A + S-Adenosyl-L-homocysteine (R05810, EC 2.1.1.271). Catalysed by precorrin-4/cobalt-precorrin-4 C11-methyltransferase: cobM (DK842_00180).
7. Cobalt-precorrin 5A => Cobalt-precorrin 5B. Cobalt-precorrin 5A + H2O <=> Cobalt-precorrin 5B + Acetaldehyde (R07772, EC 3.7.1.12). Catalysed by cobalt-precorrin 5A hydrolase: DK842_00185.
8. Cobalt-precorrin 5B => Cobalt-precorrin 6. Cobalt-precorrin 5B + S-Adenosyl-L-methionine <=> Cobalt-precorrin 6 + S-Adenosyl-L-homocysteine (R07773, EC 2.1.1.195). Catalysed by cobalt-precorrin-5B (C1)-methyltransferase: cbiD (DK842_00170).
9. Cobalt-precorrin 6 => Cobalt-dihydro-precorrin 6. Reaction R05812. No gene is listed for this step.
10. Cobalt-dihydro-precorrin 6 => Cobalt-precorrin 7. Reaction R07774. No gene is listed for this step.
11. Cobalt-precorrin 7 => Cobalt-precorrin 8. Cobalt-precorrin 7 + S-Adenosyl-L-methionine <=> Cobalt-precorrin 8 + S-Adenosyl-L-homocysteine (R07775, EC 2.1.1.289). Catalysed by cobalt-precorrin-7 (C5)-methyltransferase: DK842_00160.
12. Cobalt-precorrin 8 <=> Cobyrinate (R05814, EC 5.4.99.60). Catalysed by precorrin-8X/cobalt-precorrin-8 methylmutase: DK842_00165.
13. Cobyrinate => Cob(II)yrinate a,c diamide. Cobyrinate + 2 L-Glutamine + 2 ATP + 2 H2O <=> Cob(II)yrinate a,c diamide + 2 L-Glutamate + 2 ADP + 2 Orthophosphate (R05815, EC 6.3.5.11). Catalysed by cobyrinic acid a,c-diamide synthase: DK842_00220.

## Reaction sequence 17 (genes listed for only part of it)
1. GTP => 2,5-Diamino-6-(5-phospho-D-ribosylamino)pyrimidin-4(3H)-one. GTP + 4 H2O <=> Formate + 2,5-Diamino-6-(5-phospho-D-ribosylamino)pyrimidin-4(3H)-one + 2 Orthophosphate (R00425, EC 3.5.4.25). Catalysed by GTP cyclohydrolase II: ribA (DK842_17105); 3,4-dihydroxy 2-butanone 4-phosphate synthase / GTP cyclohydrolase II: ribB (DK842_19265).
2. 2,5-Diamino-6-(5-phospho-D-ribosylamino)pyrimidin-4(3H)-one => 5-Amino-6-(5'-phosphoribosylamino)uracil. 2,5-Diamino-6-(5-phospho-D-ribosylamino)pyrimidin-4(3H)-one + H2O <=> 5-Amino-6-(5'-phosphoribosylamino)uracil + Ammonia (R03459, EC 3.5.4.26). Catalysed by diaminohydroxyphosphoribosylaminopyrimidine deaminase / 5-amino-6-(5-phosphoribosylamino)uracil reductase: ribD (DK842_13985).
3. 5-Amino-6-(5'-phosphoribosylamino)uracil => 5-Amino-6-(5'-phospho-D-ribitylamino)uracil. 5-Amino-6-(5'-phospho-D-ribitylamino)uracil + NADP+ <=> 5-Amino-6-(5'-phosphoribosylamino)uracil + NADPH + H+ (R03458, EC 1.1.1.193). Catalysed by diaminohydroxyphosphoribosylaminopyrimidine deaminase / 5-amino-6-(5-phosphoribosylamino)uracil reductase: ribD.
4. 5-Amino-6-(5'-phospho-D-ribitylamino)uracil => 5-Amino-6-(1-D-ribitylamino)uracil. Reaction R07280. No gene is listed for this step.
5. New starting compound: D-Ribulose 5-phosphate => L-3,4-Dihydroxybutan-2-one 4-phosphate. D-Ribulose 5-phosphate <=> L-3,4-Dihydroxybutan-2-one 4-phosphate + Formate (R07281, EC 4.1.99.12). Catalysed by 3,4-dihydroxy 2-butanone 4-phosphate synthase: ribB (DK842_10265); 3,4-dihydroxy 2-butanone 4-phosphate synthase / GTP cyclohydrolase II: ribB.
6. 5-Amino-6-(1-D-ribitylamino)uracil + L-3,4-Dihydroxybutan-2-one 4-phosphate => 6,7-Dimethyl-8-(D-ribityl)lumazine. 5-Amino-6-(1-D-ribitylamino)uracil + L-3,4-Dihydroxybutan-2-one 4-phosphate <=> 6,7-Dimethyl-8-(D-ribityl)lumazine + 2 H2O + Orthophosphate (R04457, EC 2.5.1.78). Catalysed by 6,7-dimethyl-8-ribityllumazine synthase: DK842_19270.
7. 6,7-Dimethyl-8-(D-ribityl)lumazine => Riboflavin. 2 6,7-Dimethyl-8-(D-ribityl)lumazine <=> Riboflavin + 5-Amino-6-(1-D-ribitylamino)uracil (R00066, EC 2.5.1.9). Catalysed by riboflavin synthase: DK842_10260, DK842_19255.
8. Riboflavin => FMN. ATP + Riboflavin <=> ADP + FMN (R00549, EC 2.7.1.26). Catalysed by riboflavin kinase / FMN adenylyltransferase: DK842_02930.
9. FMN => FAD. ATP + FMN <=> Diphosphate + FAD (R00161, EC 2.7.7.2). Catalysed by riboflavin kinase / FMN adenylyltransferase: DK842_02930.

## Reaction sequence 18 (genes listed for only part of it)
1. L-Glutamyl-tRNA(Glu) => (S)-4-Amino-5-oxopentanoate. Reaction R04109 (DK842_08945), as in step 2 of reaction sequence 1.
2. (S)-4-Amino-5-oxopentanoate => 5-Aminolevulinate. Reaction R02272 (hemL, DK842_11445, DK842_20975), as in step 3 of reaction sequence 1.
3. 5-Aminolevulinate => Porphobilinogen. Reaction R00036 (DK842_15505), as in step 4 of reaction sequence 1.
4. Porphobilinogen => Hydroxymethylbilane. Reaction R00084 (DK842_09075), as in step 5 of reaction sequence 1.
5. Hydroxymethylbilane => Uroporphyrinogen III. Reaction R03165 (DK842_09085), as in step 6 of reaction sequence 1.
6. Uroporphyrinogen III => Coproporphyrinogen III. Reaction R03197 (DK842_13155), as in step 7 of reaction sequence 1.
7. Coproporphyrinogen III => Coproporphyrin III. Coproporphyrinogen III + 3 Oxygen <=> Coproporphyrin III + 3 Hydrogen peroxide (R04178, EC 1.3.3.15). Catalysed by protoporphyrinogen/coproporphyrinogen III oxidase: hemG.
8. Coproporphyrin III => Fe-coproporphyrin III. Fe-coproporphyrin III + 2 H+ <=> Coproporphyrin III + Fe2+ (R11329, EC 4.99.1.9). Catalysed by protoporphyrin/coproporphyrin ferrochelatase: DK842_19590.
9. Fe-coproporphyrin III => Heme. Reaction R11522. No gene is listed for this step.

## Reaction sequence 19 (genes listed for only part of it)
1. Sulfur-carrier protein => Adenylyl-[sulfur-carrier protein]. Reaction R07459. No gene is listed for this step.
2. Adenylyl-[sulfur-carrier protein] => Thiocarboxy-[sulfur-carrier protein]. Reaction R07461. No gene is listed for this step.
3. New starting compound: L-Tyrosine => Iminoglycine. Reaction R10246. No gene is listed for this step.
4. 1-Deoxy-D-xylulose 5-phosphate + Iminoglycine + Thiocarboxy-[sulfur-carrier protein] => 2-[(2R,5Z)-2-Carboxy-4-methylthiazol-5(2H)-ylidene]ethyl phosphate. 1-Deoxy-D-xylulose 5-phosphate + Iminoglycine + Thiocarboxy-[sulfur-carrier protein] <=> 2-[(2R,5Z)-2-Carboxy-4-methylthiazol-5(2H)-ylidene]ethyl phosphate + Sulfur-carrier protein + 2 H2O (R10247, EC 2.8.1.10). Catalysed by thiazole synthase: DK842_03990.
5. 2-[(2R,5Z)-2-Carboxy-4-methylthiazol-5(2H)-ylidene]ethyl phosphate => 2-(2-Carboxy-4-methylthiazol-5-yl)ethyl phosphate. Reaction R09977. No gene is listed for this step.
6. New starting compound: Aminoimidazole ribotide => 4-Amino-2-methyl-5-(phosphooxymethyl)pyrimidine. Aminoimidazole ribotide + S-Adenosyl-L-methionine <=> 4-Amino-2-methyl-5-(phosphooxymethyl)pyrimidine + 5'-Deoxyadenosine + L-Methionine + Formate + CO (R03472, EC 4.1.99.17). Catalysed by phosphomethylpyrimidine synthase: DK842_08175.
7. 4-Amino-2-methyl-5-(phosphooxymethyl)pyrimidine => 4-Amino-5-hydroxymethyl-2-methylpyrimidine diphosphate. ATP + 4-Amino-2-methyl-5-(phosphooxymethyl)pyrimidine <=> ADP + 4-Amino-5-hydroxymethyl-2-methylpyrimidine diphosphate (R04509, EC 2.7.4.7). Catalysed by hydroxymethylpyrimidine/phosphomethylpyrimidine kinase: DK842_08700.
8. 4-Amino-5-hydroxymethyl-2-methylpyrimidine diphosphate + 2-(2-Carboxy-4-methylthiazol-5-yl)ethyl phosphate => Thiamin monophosphate. 4-Amino-5-hydroxymethyl-2-methylpyrimidine diphosphate + 2-(2-Carboxy-4-methylthiazol-5-yl)ethyl phosphate <=> Thiamin monophosphate + Diphosphate + CO2 (R10712, EC 2.5.1.3). Catalysed by thiamine-phosphate pyrophosphorylase: DK842_08695.
9. Thiamin monophosphate => Thiamin diphosphate. ATP + Thiamin monophosphate <=> ADP + Thiamin diphosphate (R00617, EC 2.7.4.16). Catalysed by thiamine-monophosphate kinase: thiL (DK842_19280).

## Reaction sequence 20 (genes listed for only part of it)
1. D-Erythrose 4-phosphate <=> 4-Phospho-D-erythronate. Reaction R01825. No gene is listed for this step.
2. 4-Phospho-D-erythronate <=> 2-Oxo-3-hydroxy-4-phosphobutanoate. Reaction R04210. No gene is listed for this step.
3. 2-Oxo-3-hydroxy-4-phosphobutanoate <=> O-Phospho-4-hydroxy-L-threonine. O-Phospho-4-hydroxy-L-threonine + 2-Oxoglutarate <=> 2-Oxo-3-hydroxy-4-phosphobutanoate + L-Glutamate (R05085, EC 2.6.1.52). Catalysed by phosphoserine aminotransferase: DK842_18835.
4. O-Phospho-4-hydroxy-L-threonine => 2-Amino-3-oxo-4-phosphonooxybutyrate. O-Phospho-4-hydroxy-L-threonine + NAD+ <=> 2-Amino-3-oxo-4-phosphonooxybutyrate + NADH + H+ (R05681, EC 1.1.1.262). Catalysed by 4-hydroxythreonine-4-phosphate dehydrogenase: pdxA (DK842_10190).
5. 2-Amino-3-oxo-4-phosphonooxybutyrate => 3-Amino-2-oxopropyl phosphate. 2-Amino-3-oxo-4-phosphonooxybutyrate <=> 3-Amino-2-oxopropyl phosphate + CO2 (R07406, EC 1.1.1.262). Catalysed by 4-hydroxythreonine-4-phosphate dehydrogenase: pdxA.
6. 3-Amino-2-oxopropyl phosphate => Pyridoxine phosphate. 3-Amino-2-oxopropyl phosphate + 1-Deoxy-D-xylulose 5-phosphate <=> Pyridoxine phosphate + Orthophosphate + 2 H2O (R05838, EC 2.6.99.2). Catalysed by pyridoxine 5-phosphate synthase: DK842_17480.
7. Pyridoxine phosphate => Pyridoxal phosphate. Pyridoxine phosphate + Oxygen <=> Hydrogen peroxide + Pyridoxal phosphate (R00278, EC 1.4.3.5). Catalysed by pyridoxamine 5'-phosphate oxidase: pdxH (DK842_09055).

## Reaction sequence 21 (genes listed for only part of it)
1. L-Valine <=> 3-Methyl-2-oxobutanoic acid. L-Valine + 2-Oxoglutarate <=> 3-Methyl-2-oxobutanoic acid + L-Glutamate (R01214, EC 2.6.1.42). Catalysed by branched-chain amino acid aminotransferase: DK842_17595.
2. 3-Methyl-2-oxobutanoic acid => 2-Dehydropantoate. 5,10-Methylenetetrahydrofolate + 3-Methyl-2-oxobutanoic acid + H2O <=> Tetrahydrofolate + 2-Dehydropantoate (R01226, EC 2.1.2.11). Catalysed by 3-methyl-2-oxobutanoate hydroxymethyltransferase: DK842_01300, panB (DK842_15445).
3. 2-Dehydropantoate => (R)-Pantoate. Reaction R02472. No gene is listed for this step.
4. New starting compound: L-Aspartate => beta-Alanine. L-Aspartate <=> beta-Alanine + CO2 (R00489, EC 4.1.1.11). Catalysed by aspartate 1-decarboxylase: DK842_15455.
5. (R)-Pantoate + beta-Alanine => Pantothenate. ATP + (R)-Pantoate + beta-Alanine <=> AMP + Diphosphate + Pantothenate (R02473, EC 6.3.2.1). Catalysed by pantoate--beta-alanine ligase: DK842_15450.

## Reaction sequence 22 (genes listed for only part of it)
1. Tetrahydrofolate => 5,10-Methylenetetrahydrofolate. 5,10-Methylenetetrahydrofolate + Glycine + H2O <=> Tetrahydrofolate + L-Serine (R00945, EC 2.1.2.1). Catalysed by glycine hydroxymethyltransferase: glyA (DK842_13965).
2. 5,10-Methylenetetrahydrofolate <=> 5,10-Methenyltetrahydrofolate. 5,10-Methylenetetrahydrofolate + NADP+ <=> 5,10-Methenyltetrahydrofolate + NADPH (R01220, EC 1.5.1.5). Catalysed by methylenetetrahydrofolate dehydrogenase (NADP+) / methenyltetrahydrofolate cyclohydrolase: DK842_16755.
3. 5,10-Methenyltetrahydrofolate <=> 10-Formyltetrahydrofolate. 5,10-Methenyltetrahydrofolate + H2O <=> 10-Formyltetrahydrofolate + H+ (R01655, EC 3.5.4.9). Catalysed by methylenetetrahydrofolate dehydrogenase (NADP+) / methenyltetrahydrofolate cyclohydrolase: DK842_16755.
4. 10-Formyltetrahydrofolate => Tetrahydrofolate. Reaction R00943. No gene is listed for this step.

## Further reactions
Precorrin 2 => Precorrin 3A. S-Adenosyl-L-methionine + Precorrin 2 <=> S-Adenosyl-L-homocysteine + Precorrin 3A + H+ (R03948, EC 2.1.1.130). Catalysed by precorrin-2/cobalt-factor-2 C20-methyltransferase: cobI.
Precorrin 4 => Precorrin 5. S-Adenosyl-L-methionine + Precorrin 4 <=> S-Adenosyl-L-homocysteine + Precorrin 5 (R05181, EC 2.1.1.133). Catalysed by precorrin-4/cobalt-precorrin-4 C11-methyltransferase: cobM.
Precorrin 8X <=> Hydrogenobyrinate (R05177, EC 5.4.99.61). Catalysed by precorrin-8X/cobalt-precorrin-8 methylmutase: DK842_00165.
Hydrogenobyrinate => Hydrogenobyrinate a,c diamide. Hydrogenobyrinate + 2 L-Glutamine + 2 ATP + 2 H2O <=> Hydrogenobyrinate a,c diamide + 2 Orthophosphate + 2 L-Glutamate + 2 ADP (R05224, EC 6.3.5.9). Catalysed by cobyrinic acid a,c-diamide synthase: DK842_00220.
Hydrogenobyrinate a,c diamide => Cob(II)yrinate a,c diamide. Hydrogenobyrinate a,c diamide + Cobalt ion + ATP + H2O <=> Cob(II)yrinate a,c diamide + Orthophosphate + ADP + H+ (R05227, EC 6.6.1.2). Catalysed by cobaltochelatase CobN: DK842_00145.
Demethylmenaquinol => Menaquinol. Demethylmenaquinol + S-Adenosyl-L-methionine <=> Menaquinol + S-Adenosyl-L-homocysteine (R09736, EC 2.1.1.163). Catalysed by demethylmenaquinone methyltransferase / 2-methoxy-6-polyprenyl-1,4-benzoquinol methylase: DK842_12480.
D-Fructose 6-phosphate => D-Mannose 6-phosphate. D-Mannose 6-phosphate <=> D-Fructose 6-phosphate (R00772, EC 5.3.1.8). Catalysed by mannose-6-phosphate isomerase: manA (DK842_18890).
D-Glucose 1-phosphate => UDP-glucose. UTP + D-Glucose 1-phosphate <=> Diphosphate + UDP-glucose (R00289, EC 2.7.7.9). Catalysed by UTP--glucose-1-phosphate uridylyltransferase: galU (DK842_04560).
UDP-glucose => UDP-glucuronate. UDP-glucose + H2O + 2 NAD+ <=> UDP-glucuronate + 2 NADH + 2 H+ (R00286, EC 1.1.1.22). Catalysed by UDPglucose 6-dehydrogenase: DK842_22250.
D-4'-Phosphopantothenate => (R)-4'-Phosphopantothenoyl-L-cysteine. CTP + D-4'-Phosphopantothenate + L-Cysteine <=> CMP + Diphosphate + (R)-4'-Phosphopantothenoyl-L-cysteine (R04231, EC 6.3.2.5). Catalysed by phosphopantothenoylcysteine decarboxylase / phosphopantothenate---cysteine ligase: coaBC (DK842_15285).
(R)-4'-Phosphopantothenoyl-L-cysteine => Pantetheine 4'-phosphate. (R)-4'-Phosphopantothenoyl-L-cysteine <=> Pantetheine 4'-phosphate + CO2 (R03269, EC 4.1.1.36). Catalysed by phosphopantothenoylcysteine decarboxylase / phosphopantothenate---cysteine ligase: coaBC.
Pantetheine 4'-phosphate => Dephospho-CoA. ATP + Pantetheine 4'-phosphate <=> Diphosphate + Dephospho-CoA (R03035, EC 2.7.7.3). Catalysed by pantetheine-phosphate adenylyltransferase: coaD (DK842_13045).
Thiamin monophosphate => Thiamine. Thiamin monophosphate + H2O <=> Thiamine + Orthophosphate (R02135, EC 3.1.3.1). Catalysed by alkaline phosphatase: DK842_15100, DK842_15105.
D-Glyceraldehyde 3-phosphate => (5-Formylfuran-3-yl)methyl phosphate. (5-Formylfuran-3-yl)methyl phosphate + Orthophosphate + 2 H2O <=> 2 D-Glyceraldehyde 3-phosphate (R10935, EC 4.2.3.153). Catalysed by (5-formylfuran-3-yl)methyl phosphate synthase: DK842_11800.
(2R)-O-Phospho-3-sulfolactate => (2R)-3-Sulfolactate. (2R)-O-Phospho-3-sulfolactate + H2O <=> (2R)-3-Sulfolactate + Orthophosphate (R05789, EC 3.1.3.71). Catalysed by 2-phosphosulfolactate phosphatase: DK842_09705.
Pantothenate => D-4'-Phosphopantothenate. ATP + Pantothenate <=> ADP + D-4'-Phosphopantothenate (R03018, EC 2.7.1.33). Catalysed by type III pantothenate kinase: DK842_06855.
8-Amino-7-(carboxyamino)nonanoate => Dethiobiotin. 8-Amino-7-(carboxyamino)nonanoate + ATP <=> Dethiobiotin + ADP + Orthophosphate (R12934, EC 6.3.3.3). Catalysed by dethiobiotin synthetase: bioD.
4-Amino-4-deoxychorismate => 4-Aminobenzoate. 4-Amino-4-deoxychorismate <=> 4-Aminobenzoate + Pyruvate (R05553, EC 4.1.3.38). Catalysed by 4-amino-4-deoxychorismate lyase: DK842_02000.
Phylloquinone => Phylloquinol. Phylloquinone + NADH + H+ <=> Phylloquinol + NAD+ (R03816, EC 1.6.5.2). Catalysed by NAD(P)H dehydrogenase (quinone): DK842_05305, DK842_20870.
Heme => Heme O. Heme + H2O + trans,trans-Farnesyl diphosphate <=> Heme O + Diphosphate (R07411, EC 2.5.1.141). Catalysed by heme o synthase: DK842_06240, DK842_11645.
Heme O => Heme A. Heme O + H2O + 2 Acceptor <=> Heme A + 2 Reduced acceptor (R07412, EC 1.17.99.9). Catalysed by heme a synthase: DK842_06245.
GTP => 7,8-Dihydroneopterin 3'-triphosphate. GTP + H2O <=> 7,8-Dihydroneopterin 3'-triphosphate + Formate (R00424, EC 3.5.4.16). Catalysed by GTP cyclohydrolase IA: DK842_13195, DK842_19120.
7,8-Dihydroneopterin 3'-triphosphate => 6-Pyruvoyltetrahydropterin. 7,8-Dihydroneopterin 3'-triphosphate <=> 6-Pyruvoyltetrahydropterin + Triphosphate (R04286, EC 4.2.3.12). Catalysed by 6-pyruvoyltetrahydropterin/6-carboxytetrahydropterin synthase: DK842_02470.
4-Methyl-5-(2-phosphooxyethyl)thiazole + 4-Amino-5-hydroxymethyl-2-methylpyrimidine diphosphate => Thiamin monophosphate. 4-Amino-5-hydroxymethyl-2-methylpyrimidine diphosphate + 4-Methyl-5-(2-phosphooxyethyl)thiazole <=> Diphosphate + Thiamin monophosphate (R03223, EC 2.5.1.3). Catalysed by thiamine-phosphate pyrophosphorylase: DK842_08695.
Menaquinone => Menaquinol. Menaquinone + H+ + NADH <=> Menaquinol + NAD+ (R02964, EC 1.6.5.2). Catalysed by NAD(P)H dehydrogenase (quinone): DK842_05305, DK842_20870.
NAD+ => NADP+. ATP + NAD+ <=> ADP + NADP+ (R00104, EC 2.7.1.23). Catalysed by NAD+ kinase: DK842_18920.
6-Hydroxymethyl-7,8-dihydropterin diphosphate => N-[(7,8-Dihydropterin-6-yl)methyl]-4-(beta-D-ribofuranosyl)aniline 5'-phosphate. 6-Hydroxymethyl-7,8-dihydropterin diphosphate + 4-(beta-D-Ribofuranosyl)aniline 5'-phosphate <=> N-[(7,8-Dihydropterin-6-yl)methyl]-4-(beta-D-ribofuranosyl)aniline 5'-phosphate + Diphosphate (R10339, EC 2.5.1.105). Catalysed by 7,8-dihydropterin-6-yl-methyl-4-(beta-D-ribofuranosyl)aminobenzene 5'-phosphate synthase: DK842_14250.
Dihydrofolate <=> Folate. Dihydrofolate + NAD+ <=> Folate + NADH + H+ (R02235, EC 1.5.1.3). Catalysed by dihydrofolate reductase: DK842_12710.
Folate => Tetrahydrofolate. Tetrahydrofolate + 2 NAD+ <=> Folate + 2 NADH + 2 H+ (R00937, EC 1.5.1.3). Catalysed by dihydrofolate reductase: DK842_12710.
Tetrahydrofolate <=> THF-L-glutamate. ATP + Tetrahydrofolate + L-Glutamate <=> ADP + Orthophosphate + THF-L-glutamate (R00942, EC 6.3.2.17). Catalysed by dihydrofolate synthase / folylpolyglutamate synthase: DK842_19735.
Folate => Tetrahydrofolate. Tetrahydrofolate + 2 NADP+ <=> Folate + 2 NADPH + 2 H+ (R00940, EC 1.5.1.3). Catalysed by dihydrofolate reductase: DK842_12710.
Dihydrofolate <=> Folate. Dihydrofolate + NADP+ <=> Folate + NADPH + H+ (R02236, EC 1.5.1.3). Catalysed by dihydrofolate reductase: DK842_12710.
4-Amino-5-hydroxymethyl-2-methylpyrimidine => 4-Amino-2-methyl-5-(phosphooxymethyl)pyrimidine. ATP + 4-Amino-5-hydroxymethyl-2-methylpyrimidine <=> ADP + 4-Amino-2-methyl-5-(phosphooxymethyl)pyrimidine (R03471, EC 2.7.1.49). Catalysed by hydroxymethylpyrimidine/phosphomethylpyrimidine kinase: DK842_08700.
Enzyme N6-(dihydrolipoyl)lysine <=> Enzyme N6-(lipoyl)lysine. Enzyme N6-(dihydrolipoyl)lysine + NAD+ <=> Enzyme N6-(lipoyl)lysine + NADH + H+ (R07618, EC 1.8.1.4). Catalysed by dihydrolipoyl dehydrogenase: lpdA (DK842_06665), lpdA (DK842_12920), DK842_17305.
L-Methionine => S-Adenosyl-L-methionine. Orthophosphate + Diphosphate + S-Adenosyl-L-methionine <=> ATP + L-Methionine + H2O (R00177, EC 2.5.1.6). Catalysed by S-adenosylmethionine synthetase: DK842_01805, DK842_12335.
Nicotinamide => Nicotinate. Nicotinamide + H2O <=> Nicotinate + Ammonia (R01268, EC 3.5.1.19). Catalysed by nicotinamidase/pyrazinamidase: DK842_13830.
Nicotinate => Nicotinate D-ribonucleotide. Nicotinate D-ribonucleotide + Diphosphate + ADP + Orthophosphate <=> Nicotinate + 5-Phospho-alpha-D-ribose 1-diphosphate + ATP + H2O + H+ (R01724, EC 6.3.4.21). Catalysed by nicotinate phosphoribosyltransferase: pncB (DK842_02060).
Cob(I)alamin => Cobamide coenzyme. ATP + Cob(I)alamin <=> Triphosphate + Cobamide coenzyme (R01492, EC 2.5.1.17). Catalysed by cob(I)alamin adenosyltransferase: DK842_21580; cob(I)alamin adenosyltransferase: cobO.
Biopterin => Tetrahydrobiopterin. Tetrahydrobiopterin + 2 NADP+ <=> Biopterin + 2 NADPH + 2 H+ (R01812, EC 1.5.1.33). Catalysed by pteridine reductase: DK842_10850.
3-(4-Hydroxyphenyl)pyruvate => Homogentisate. 3-(4-Hydroxyphenyl)pyruvate + Oxygen <=> Homogentisate + CO2 (R02521, EC 1.13.11.27). Catalysed by 4-hydroxyphenylpyruvate dioxygenase: hppD (DK842_12365).
L-Cysteine => [Enzyme]-S-sulfanylcysteine. [Enzyme]-cysteine + L-Cysteine <=> [Enzyme]-S-sulfanylcysteine + L-Alanine (R07460, EC 2.8.1.7). Catalysed by cysteine desulfurase: DK842_13000.
Reduced FMN => Dimethylbenzimidazole. Reduced FMN + Oxygen <=> Dimethylbenzimidazole + D-Erythrose 4-phosphate + H2O (R09083, EC 1.13.11.79). Catalysed by 5,6-dimethylbenzimidazole synthase: bluB (DK842_00225).
Biopterin => 7,8-Dihydrobiopterin. 7,8-Dihydrobiopterin + NADP+ <=> Biopterin + NADPH + H+ (R12644, EC 1.5.1.33). Catalysed by pteridine reductase: DK842_10850.
7,8-Dihydrobiopterin => Tetrahydrobiopterin. Tetrahydrobiopterin + NADP+ <=> 7,8-Dihydrobiopterin + NADPH + H+ (R11765, EC 1.5.1.3, 1.5.1.33). Catalysed by dihydrofolate reductase: DK842_12710; pteridine reductase: DK842_10850.
THF-polyglutamate <=> THF-polyglutamate. ATP + THF-polyglutamate(n) + L-Glutamate <=> ADP + Orthophosphate + THF-polyglutamate(n+1) (R04241, EC 6.3.2.17). Catalysed by dihydrofolate synthase / folylpolyglutamate synthase: DK842_19735.

## Other genes on the map
DK842_11135: Sterol-binding domain protein [K24843]

The pathway described above: Biosynthesis of cofactors - Chromobacterium phragmitis IIBBL 112-1
KEGG pathway chri01240

## Modules complete in this genome
Tetrahydrofolate biosynthesis, GTP => THF (M00126)
Adenine ribonucleotide biosynthesis, IMP => ADP,ATP (M00049)
De novo pyrimidine biosynthesis, glutamine (+ PRPP) => UMP (M00051)
Pyrimidine ribonucleotide biosynthesis, UMP => UDP/UTP,CDP/CTP (M00052)
NAD biosynthesis, aspartate => quinolinate => NAD (M00115)
Ubiquinone biosynthesis, prokaryotes, chorismate (+ polyprenyl-PP) => ubiquinol (M00117)
Glutathione biosynthesis, glutamate => glutathione (M00118)
Heme biosynthesis, plants and bacteria, glutamate => heme (M00121)
Cobalamin biosynthesis, cobyrinate a,c-diamide => cobalamin (M00122)
Biotin biosynthesis, pimeloyl-ACP/CoA => biotin (M00123)
Pimeloyl-ACP biosynthesis, BioC-BioH pathway, malonyl-ACP => pimeloyl-ACP (M00572)
Siroheme biosynthesis, glutamyl-tRNA => siroheme (M00846)
Lipoic acid biosynthesis, plants and bacteria, octanoyl-ACP => dihydrolipoyl-E2/H (M00881)
Molybdenum cofactor biosynthesis, GTP => molybdenum cofactor (M00880)
Ubiquinone biosynthesis, O2-independent, prokaryotes, chorismate (+ polyprenyl-PP) => ubiquinol (M00989)
